One subsystem of 936153.3 (emmamglass/PATHGENN), a genome-scale metabolic model of Enterococcus faecalis 62: 13 reactions and 9 genes.
The model file names no subsystems; reactions are grouped by the subsystem or pathway that their identifiers have in BiGG, VMH, KEGG or MetaCyc, so a group may be only a fragment of its pathway.
Gene identifiers with a prefix, such as efl:EF62_1024, appear to be sequence matches in KEGG and can belong to other species.

- 4-Chlorocatechol + O2 -> 5-Chloro-2-hydroxymuconic semialdehyde + H+ in the cytosol. rxn03706 (EC 1.13.11.2), encoded by efl:EF62_1024 or efl:EF62_2759.
- 2,6-Dichlorohydroquinone + H2O + O2 <-> Cl- + 2-Chloromaleylacetate + 2 H+ in the cytosol. 26DICHDIOX-RXN (EC 1.13.11.-), encoded by pig:EGT29_02090 or sch:Sphch_4024 or sjp:SJA_C2-04850.
- 2,4,5-Trichloro-2,5-cyclohexadiene-1-ol + H2O <-> 2,5-Dichloro-2,5-cyclohexadiene-1,4-diol + H+ + Cl- in the cytosol. LINB2-RXN (EC 3.8.1.5), encoded by dia:Dtpsy_1592.
- 1,3,4,6-Tetrachloro-1,4-cyclohexadiene + H2O <-> H+ + Cl- + 2,4,5-Trichloro-2,5-cyclohexadiene-1-ol in the cytosol. 1,3,4,6-Tetrachloro-1,4-cyclohexadiene chlorohydrolase (EC 3.8.1.5), encoded by dia:Dtpsy_1592.
- beta-BHC + H2O <-> beta-2,3,4,5,6-Pentachlorocyclohexanol + H+ + Cl- in the cytosol. beta-hexachlorocyclohexane halidohydrolase (EC 3.8.1.5), encoded by dia:Dtpsy_1592.
- H2O + beta-2,3,4,5,6-Pentachlorocyclohexanol <-> beta-2,3,5,6-Tetrachloro-1,4-cyclohexanediol + H+ + Cl- in the cytosol. beta-2,3,4,5,6-Pentachlorocyclohexanol halidohydrolase (EC 3.8.1.5), encoded by dia:Dtpsy_1592.
- 3-Chloro-cis,cis-muconate + H+ <-> Protoanemonin + CO2 + Cl- in the cytosol. rxn03691 (EC 5.5.1.1), encoded by psuu:Psuf_018500.
- H2O + Chloroacetic acid <-> H+ + Cl- + Glycolate in the cytosol. Chloroacetic acid halidohydrolase (EC 3.8.1.2, 3.8.1.3), encoded by efa:EF0822.
- H2O + Protoanemonin <-> cis-Acetylacrylate + H+ in the cytosol. Protoanemonin lactonohydrolase (EC 3.1.1.45), encoded by llu:AKJ09_01258.
- trans-4-Carboxymethylenebut-2-en-4-olide + H2O <-> Maleylacetate + H+ in the cytosol. 4-carboxymethylenebut-2-en-4-olide lactonohydrolase (EC 3.1.1.45), encoded by llu:AKJ09_01258.
- 4-Carboxymethylenebut-2-en-4-olide + H2O <-> H+ + Maleylacetate in the cytosol. 4-Carboxymethylenebut-2-en-4-olide lactonohydrolase (EC 3.1.1.45), encoded by llu:AKJ09_01258.
- 2,5-Dichloro-carboxymethylenebut-2-en-4-olide + H2O -> 2,5-Dichloro-4-oxohex-2-enedioate + H+ in the cytosol. 4-carboxymethylenebut-2-en-4-olide lactonohydrolase (EC 3.1.1.45), encoded by llu:AKJ09_01258.
- 2,3,5-Trichlorodienelactone + H2O -> 2,3,5-Trichloromaleylacetate + H+ in the cytosol. 2,3,5-trichlorodienelactone lactonohydrolase (EC 3.1.1.45), encoded by llu:AKJ09_01258.

Genes: efl:EF62_1024, efl:EF62_2759, pig:EGT29_02090, sch:Sphch_4024, sjp:SJA_C2-04850, dia:Dtpsy_1592, psuu:Psuf_018500, llu:AKJ09_01258, efa:EF0822

Subsystem: Chlorocyclohexane and chlorobenzene degradation